Linoleic acid metabolism in Monodelphis domestica
Subsystem of Path2Models BMID000000140292, a genome-scale metabolic model of Monodelphis domestica. It holds 4 reactions and 31 genes.
The model assigns no subsystems; reactions are grouped by the KEGG pathway of their KEGG reaction, so a group may be only a fragment of its pathway. Arrows are two-way because the pipeline did not curate directions.

reaction | equation | compartment | EC | gene rule | PMID
R07055 | H2O + NADP(+) + 9,10-epoxy-12-cis-octadecenoate ⇌ H(+) + linoleate + dioxygen + NADPH | intracellular | 1.14.14.1 | LOC100010745 or LOC100010783 or LOC100010820 or LOC100013114 or LOC100013238 or LOC100015828 or LOC100023149 or LOC100023204 or LOC100023235 or LOC100026598 or LOC100026637 or LOC100029908 or LOC100031907 or LOC100031975 or LOC100031980 or LOC100031984 | -
R07056 | H2O + NADP(+) + (+)-vernolate ⇌ H(+) + linoleate + dioxygen + NADPH | intracellular | 1.14.13.-, 1.14.14.1 | LOC100010745 or LOC100010783 or LOC100010820 or LOC100013114 or LOC100013238 or LOC100015828 or LOC100023149 or LOC100023204 or LOC100023235 or LOC100026598 or LOC100026637 or LOC100029908 or LOC100031907 or LOC100031975 or LOC100031980 or LOC100031984 | -
Linoleate:oxygen 13-oxidoreductase | linoleate + dioxygen ⇌ 13(S)-HPODE(1-) | intracellular | 1.13.11.12, 1.13.11.31, 1.13.11.33 | LOC100015976 | -
Phosphatidylcholine 2-acylhydrolase | linoleate + 1-acylglycerophosphocholine ⇌ a 1,2-diacyl-sn-glycero-3-phosphocholine + H2O | intracellular | 3.1.1.4 | PLA2G4E or PLA2G12A or PLA2G12B or PLA2G6 or LOC100023771 or PLA2G10 or PLA2G1B or PLA2G2C or PLA2G2F or PLA2G2D or 100027467 or LOC100029998 or PLA2G4D or PLB1 | -

Genes: LOC100010745, LOC100010783, LOC100010820, LOC100013114, LOC100013238, LOC100015828, LOC100023149, LOC100023204, LOC100023235, LOC100026598, LOC100026637, LOC100029908, LOC100031907, LOC100031975, LOC100031980, LOC100031984, LOC100015976, PLA2G4E, PLA2G12A, PLA2G12B, PLA2G6, LOC100023771, PLA2G10, PLA2G1B, PLA2G2C, PLA2G2F, PLA2G2D, 100027467, LOC100029998, PLA2G4D, PLB1